Biosynthesis of secondary metabolites - Bartonella henselae Houston-1 (part 1 of 2)
KEGG pathway bhe01110
Organism: Bartonella henselae Houston-1 (Prokaryotes > Bacteria > Alphaproteobacteria > Bartonella)
Genes are placed on KEGG's reference pathway by orthology. The organism may not use every step.
Class: Pathway map

## Shikimate pathway, phosphoenolpyruvate + erythrose-4P => chorismate (module M00022, complete in this genome)
Step 1: Phosphoenolpyruvate + D-Erythrose 4-phosphate <=> 2-Dehydro-3-deoxy-D-arabino-heptonate 7-phosphate. Phosphoenolpyruvate + D-Erythrose 4-phosphate + H2O <=> 2-Dehydro-3-deoxy-D-arabino-heptonate 7-phosphate + Orthophosphate (R01826, EC 2.5.1.54). Catalysed by 3-deoxy-7-phosphoheptulonate synthase: BH06440.
Step 2: 2-Dehydro-3-deoxy-D-arabino-heptonate 7-phosphate <=> 3-Dehydroquinate. 2-Dehydro-3-deoxy-D-arabino-heptonate 7-phosphate <=> 3-Dehydroquinate + Orthophosphate (R03083, EC 4.2.3.4). Catalysed by 3-dehydroquinate synthase: aroB (BH16370).
Step 3: 3-Dehydroquinate <=> 3-Dehydroshikimate. 3-Dehydroquinate <=> 3-Dehydroshikimate + H2O (R03084, EC 4.2.1.10). Catalysed by 3-dehydroquinate dehydratase II: aroQ (BH01210).
Step 4: 3-Dehydroshikimate <=> Shikimate. Shikimate + NADP+ <=> 3-Dehydroshikimate + NADPH + H+ (R02413, EC 1.1.1.25). Catalysed by shikimate dehydrogenase: aroE (BH00030).
Step 5: Shikimate <=> Shikimate 3-phosphate. ATP + Shikimate <=> ADP + Shikimate 3-phosphate (R02412, EC 2.7.1.71). Catalysed by shikimate kinase: aroK (BH16360).
Step 6: Shikimate 3-phosphate <=> 5-O-(1-Carboxyvinyl)-3-phosphoshikimate. Phosphoenolpyruvate + Shikimate 3-phosphate <=> Orthophosphate + 5-O-(1-Carboxyvinyl)-3-phosphoshikimate (R03460, EC 2.5.1.19). Catalysed by 3-phosphoshikimate 1-carboxyvinyltransferase: aroA (BH00950).
Step 7: 5-O-(1-Carboxyvinyl)-3-phosphoshikimate <=> Chorismate. 5-O-(1-Carboxyvinyl)-3-phosphoshikimate <=> Chorismate + Orthophosphate (R01714, EC 4.2.3.5). Catalysed by chorismate synthase: aroC (BH04320).

## Threonine biosynthesis, aspartate => homoserine => threonine (module M00018, complete in this genome)
Step 1: L-Aspartate <=> 4-Phospho-L-aspartate. ATP + L-Aspartate <=> ADP + 4-Phospho-L-aspartate (R00480, EC 2.7.2.4). Catalysed by aspartate kinase: lysC (BH04030).
Step 2: 4-Phospho-L-aspartate <=> L-Aspartate 4-semialdehyde. L-Aspartate 4-semialdehyde + Orthophosphate + NADP+ <=> 4-Phospho-L-aspartate + NADPH + H+ (R02291, EC 1.2.1.11). Catalysed by aspartate-semialdehyde dehydrogenase: asd (BH12890).
Step 3: L-Aspartate 4-semialdehyde <=> L-Homoserine. L-Homoserine + NAD+ <=> L-Aspartate 4-semialdehyde + NADH + H+ (R01773, EC 1.1.1.3). Catalysed by homoserine dehydrogenase: metM (BH10030). Alternatively: L-Homoserine + NADP+ <=> L-Aspartate 4-semialdehyde + NADPH + H+ (R01775, EC 1.1.1.3). Catalysed by homoserine dehydrogenase: metM.
Step 4: L-Homoserine <=> O-Phospho-L-homoserine. ATP + L-Homoserine <=> ADP + O-Phospho-L-homoserine (R01771, EC 2.7.1.39). Catalysed by homoserine kinase type II: thrB2 (BH04420).
Step 5: O-Phospho-L-homoserine <=> L-Threonine. O-Phospho-L-homoserine + H2O <=> L-Threonine + Orthophosphate (R01466, EC 4.2.3.1). Catalysed by threonine synthase: thrC (BH04480).

## Valine/isoleucine biosynthesis, pyruvate => valine / 2-oxobutanoate => isoleucine (module M00019, partly present)
Step 1: Pyruvate <=> (S)-2-Acetolactate. (S)-2-Acetolactate + CO2 <=> 2 Pyruvate (R00226, EC 2.2.1.6). Catalysed by acetolactate synthase I/II/III large subunit: ilvB (BH10920).
Step 2: (S)-2-Acetolactate <=> 3-Hydroxy-3-methyl-2-oxobutanoic acid (R05071, EC 1.1.1.86). Catalysed by ketol-acid reductoisomerase: ilvC (BH10890).
Step 3: 3-Hydroxy-3-methyl-2-oxobutanoic acid <=> (R)-2,3-Dihydroxy-3-methylbutanoate. (R)-2,3-Dihydroxy-3-methylbutanoate + NADP+ <=> 3-Hydroxy-3-methyl-2-oxobutanoic acid + NADPH + H+ (R04440, EC 1.1.1.86). Catalysed by ketol-acid reductoisomerase: ilvC.
- Alternative to steps 2-3: (S)-2-Acetolactate => (R)-2,3-Dihydroxy-3-methylbutanoate. (R)-2,3-Dihydroxy-3-methylbutanoate + NADP+ <=> (S)-2-Acetolactate + NADPH + H+ (R04439, EC 1.1.1.86). Catalysed by ketol-acid reductoisomerase: ilvC.
Step 4: (R)-2,3-Dihydroxy-3-methylbutanoate <=> 3-Methyl-2-oxobutanoic acid. (R)-2,3-Dihydroxy-3-methylbutanoate <=> 3-Methyl-2-oxobutanoic acid + H2O (R04441, EC 4.2.1.9). Catalysed by dihydroxy-acid dehydratase: ilvD (BH00980).
Step 5: 3-Methyl-2-oxobutanoic acid <=> L-Valine. L-Valine + 2-Oxoglutarate <=> 3-Methyl-2-oxobutanoic acid + L-Glutamate (R01214, EC 2.6.1.42). Catalysed by branched-chain amino acid aminotransferase: ilvE (BH10010).
Step 6: New starting compound: 2-Oxobutanoate <=> (S)-2-Aceto-2-hydroxybutanoate. Pyruvate + 2-Oxobutanoate <=> (S)-2-Aceto-2-hydroxybutanoate + CO2 (R08648, EC 2.2.1.6). Catalysed by acetolactate synthase I/II/III large subunit: ilvB.
Step 7: (S)-2-Aceto-2-hydroxybutanoate <=> (R)-3-Hydroxy-3-methyl-2-oxopentanoate (R05069, EC 1.1.1.86). Catalysed by ketol-acid reductoisomerase: ilvC.
Step 8: (R)-3-Hydroxy-3-methyl-2-oxopentanoate <=> (R)-2,3-Dihydroxy-3-methylpentanoate. (R)-2,3-Dihydroxy-3-methylpentanoate + NADP+ <=> (R)-3-Hydroxy-3-methyl-2-oxopentanoate + NADPH + H+ (R05068, EC 1.1.1.86). Catalysed by ketol-acid reductoisomerase: ilvC.
Step 9: (R)-2,3-Dihydroxy-3-methylpentanoate <=> (S)-3-Methyl-2-oxopentanoic acid. (R)-2,3-Dihydroxy-3-methylpentanoate <=> (S)-3-Methyl-2-oxopentanoic acid + H2O (R05070, EC 4.2.1.9). Catalysed by dihydroxy-acid dehydratase: ilvD.
Step 10: (S)-3-Methyl-2-oxopentanoic acid <=> L-Isoleucine. L-Isoleucine + 2-Oxoglutarate <=> (S)-3-Methyl-2-oxopentanoic acid + L-Glutamate (R02199, EC 2.6.1.42). Catalysed by branched-chain amino acid aminotransferase: ilvE.

## Riboflavin biosynthesis, plants and bacteria, GTP => riboflavin/FMN/FAD (module M00125, partly present)
Step 1: GTP <=> 2,5-Diamino-6-(5-phospho-D-ribosylamino)pyrimidin-4(3H)-one. GTP + 4 H2O <=> Formate + 2,5-Diamino-6-(5-phospho-D-ribosylamino)pyrimidin-4(3H)-one + 2 Orthophosphate (R00425, EC 3.5.4.25). Catalysed by 3,4-dihydroxy 2-butanone 4-phosphate synthase / GTP cyclohydrolase II: ribA (BH04330).
Step 2: 2,5-Diamino-6-(5-phospho-D-ribosylamino)pyrimidin-4(3H)-one <=> 5-Amino-6-(5'-phosphoribosylamino)uracil. 2,5-Diamino-6-(5-phospho-D-ribosylamino)pyrimidin-4(3H)-one + H2O <=> 5-Amino-6-(5'-phosphoribosylamino)uracil + Ammonia (R03459, EC 3.5.4.26). Catalysed by diaminohydroxyphosphoribosylaminopyrimidine deaminase / 5-amino-6-(5-phosphoribosylamino)uracil reductase: ribD (BH07560).
Step 3: 5-Amino-6-(5'-phosphoribosylamino)uracil <=> 5-Amino-6-(5'-phospho-D-ribitylamino)uracil. 5-Amino-6-(5'-phospho-D-ribitylamino)uracil + NADP+ <=> 5-Amino-6-(5'-phosphoribosylamino)uracil + NADPH + H+ (R03458, EC 1.1.1.193). Catalysed by diaminohydroxyphosphoribosylaminopyrimidine deaminase / 5-amino-6-(5-phosphoribosylamino)uracil reductase: ribD.
Step 4: 5-Amino-6-(5'-phospho-D-ribitylamino)uracil <=> 5-Amino-6-(1-D-ribitylamino)uracil. Reaction R07280. No gene is listed for this step.
Step 5: New starting compound: D-Ribulose 5-phosphate <=> L-3,4-Dihydroxybutan-2-one 4-phosphate. D-Ribulose 5-phosphate <=> L-3,4-Dihydroxybutan-2-one 4-phosphate + Formate (R07281, EC 4.1.99.12). Catalysed by 3,4-dihydroxy 2-butanone 4-phosphate synthase / GTP cyclohydrolase II: ribA.
Step 6: 5-Amino-6-(1-D-ribitylamino)uracil + L-3,4-Dihydroxybutan-2-one 4-phosphate <=> 6,7-Dimethyl-8-(D-ribityl)lumazine. 5-Amino-6-(1-D-ribitylamino)uracil + L-3,4-Dihydroxybutan-2-one 4-phosphate <=> 6,7-Dimethyl-8-(D-ribityl)lumazine + 2 H2O + Orthophosphate (R04457, EC 2.5.1.78). Catalysed by 6,7-dimethyl-8-ribityllumazine synthase: ribH (BH07580).
Step 7: 6,7-Dimethyl-8-(D-ribityl)lumazine <=> Riboflavin. 2 6,7-Dimethyl-8-(D-ribityl)lumazine <=> Riboflavin + 5-Amino-6-(1-D-ribitylamino)uracil (R00066, EC 2.5.1.9). Catalysed by riboflavin synthase: ribE (BH07570).
Step 8: Riboflavin <=> FMN. ATP + Riboflavin <=> ADP + FMN (R00549, EC 2.7.1.26). Catalysed by riboflavin kinase / FMN adenylyltransferase: ribF (BH13220).
Step 9: FMN <=> FAD. ATP + FMN <=> Diphosphate + FAD (R00161, EC 2.7.7.2). Catalysed by riboflavin kinase / FMN adenylyltransferase: ribF.

## Lysine biosynthesis, DAP aminotransferase pathway, aspartate => lysine (module M00527, partly present)
Step 1: L-Aspartate <=> 4-Phospho-L-aspartate. Reaction R00480 (lysC), as in step 1 of module M00018.
Step 2: 4-Phospho-L-aspartate <=> L-Aspartate 4-semialdehyde. Reaction R02291 (asd), as in step 2 of module M00018.
Step 3: L-Aspartate 4-semialdehyde <=> (2S,4S)-4-Hydroxy-2,3,4,5-tetrahydrodipicolinate. L-Aspartate 4-semialdehyde + Pyruvate <=> (2S,4S)-4-Hydroxy-2,3,4,5-tetrahydrodipicolinate + H2O (R10147, EC 4.3.3.7). Catalysed by 4-hydroxy-tetrahydrodipicolinate synthase: dapA (BH05000).
Step 4: (2S,4S)-4-Hydroxy-2,3,4,5-tetrahydrodipicolinate <=> 2,3,4,5-Tetrahydrodipicolinate. 2,3,4,5-Tetrahydrodipicolinate + NAD+ + H2O <=> (2S,4S)-4-Hydroxy-2,3,4,5-tetrahydrodipicolinate + NADH + H+ (R04198, EC 1.17.1.8). Catalysed by 4-hydroxy-tetrahydrodipicolinate reductase: dapB (BH12440). Alternatively: 2,3,4,5-Tetrahydrodipicolinate + NADP+ + H2O <=> (2S,4S)-4-Hydroxy-2,3,4,5-tetrahydrodipicolinate + NADPH + H+ (R04199, EC 1.17.1.8). Catalysed by 4-hydroxy-tetrahydrodipicolinate reductase: dapB.
Step 5: 2,3,4,5-Tetrahydrodipicolinate <=> LL-2,6-Diaminoheptanedioate. Reaction R07613. No gene is listed for this step.
Step 6: LL-2,6-Diaminoheptanedioate <=> meso-2,6-Diaminoheptanedioate (R02735, EC 5.1.1.7). Catalysed by diaminopimelate epimerase: dapF (BH16600).
Step 7: meso-2,6-Diaminoheptanedioate <=> L-Lysine. meso-2,6-Diaminoheptanedioate <=> L-Lysine + CO2 (R00451, EC 4.1.1.20). Catalysed by diaminopimelate decarboxylase: lysA (BH16170).

## C5 isoprenoid biosynthesis, non-mevalonate pathway (module M00096, partly present)
Step 1: D-Glyceraldehyde 3-phosphate + Pyruvate <=> 1-Deoxy-D-xylulose 5-phosphate. Pyruvate + D-Glyceraldehyde 3-phosphate <=> 1-Deoxy-D-xylulose 5-phosphate + CO2 (R05636, EC 2.2.1.7). Catalysed by 1-deoxy-D-xylulose-5-phosphate synthase: dxs (BH04350).
Step 2: 1-Deoxy-D-xylulose 5-phosphate <=> 2-C-Methyl-D-erythritol 4-phosphate. Reaction R05688. No gene is listed for this step.
Step 3: 2-C-Methyl-D-erythritol 4-phosphate <=> 4-(Cytidine 5'-diphospho)-2-C-methyl-D-erythritol. 2-C-Methyl-D-erythritol 4-phosphate + CTP <=> 4-(Cytidine 5'-diphospho)-2-C-methyl-D-erythritol + Diphosphate (R05633, EC 2.7.7.60). Catalysed by 2-C-methyl-D-erythritol 4-phosphate cytidylyltransferase / 2-C-methyl-D-erythritol 2,4-cyclodiphosphate synthase: BH05820.
Step 4: 4-(Cytidine 5'-diphospho)-2-C-methyl-D-erythritol <=> 2-Phospho-4-(cytidine 5'-diphospho)-2-C-methyl-D-erythritol. 4-(Cytidine 5'-diphospho)-2-C-methyl-D-erythritol + ATP <=> 2-Phospho-4-(cytidine 5'-diphospho)-2-C-methyl-D-erythritol + ADP (R05634, EC 2.7.1.148). Catalysed by 4-diphosphocytidyl-2-C-methyl-D-erythritol kinase: thrB1 (BH04210).
Step 5: 2-Phospho-4-(cytidine 5'-diphospho)-2-C-methyl-D-erythritol <=> 2-C-Methyl-D-erythritol 2,4-cyclodiphosphate. 2-Phospho-4-(cytidine 5'-diphospho)-2-C-methyl-D-erythritol <=> 2-C-Methyl-D-erythritol 2,4-cyclodiphosphate + CMP (R05637, EC 4.6.1.12). Catalysed by 2-C-methyl-D-erythritol 4-phosphate cytidylyltransferase / 2-C-methyl-D-erythritol 2,4-cyclodiphosphate synthase: BH05820.
Step 6: 2-C-Methyl-D-erythritol 2,4-cyclodiphosphate <=> 1-Hydroxy-2-methyl-2-butenyl 4-diphosphate. 2-C-Methyl-D-erythritol 2,4-cyclodiphosphate + 2 Reduced ferredoxin <=> 1-Hydroxy-2-methyl-2-butenyl 4-diphosphate + H2O + 2 Oxidized ferredoxin (R08689, EC 1.17.7.1). Catalysed by (E)-4-hydroxy-3-methylbut-2-enyl-diphosphate synthase: gcpE (BH15270). Alternatively: 1-Hydroxy-2-methyl-2-butenyl 4-diphosphate + H2O + Oxidized flavodoxin <=> 2-C-Methyl-D-erythritol 2,4-cyclodiphosphate + Reduced flavodoxin (R10859, EC 1.17.7.3). Catalysed by (E)-4-hydroxy-3-methylbut-2-enyl-diphosphate synthase: gcpE.
Step 7: 1-Hydroxy-2-methyl-2-butenyl 4-diphosphate <=> Isopentenyl diphosphate. 1-Hydroxy-2-methyl-2-butenyl 4-diphosphate + 2 Reduced ferredoxin + 2 H+ <=> Isopentenyl diphosphate + 2 Oxidized ferredoxin + H2O (R05884, EC 1.17.7.4). Catalysed by 4-hydroxy-3-methylbut-2-en-1-yl diphosphate reductase: lytB (BH04410).
Step 8: Isopentenyl diphosphate <=> Dimethylallyl diphosphate. Reaction R01123. No gene is listed for this step.

## Ubiquinone biosynthesis, prokaryotes, chorismate (+ polyprenyl-PP) => ubiquinol (module M00117, partly present)
Step 1: Chorismate <=> 4-Hydroxybenzoate. 4-Hydroxybenzoate + Pyruvate <=> Chorismate (R01302, EC 4.1.3.40). Catalysed by chorismate lyase: ubiC (BH11580).
Step 2: 4-Hydroxybenzoate + all-trans-Polyprenyl diphosphate <=> 4-Hydroxy-3-polyprenylbenzoate. all-trans-Polyprenyl diphosphate + 4-Hydroxybenzoate <=> 4-Hydroxy-3-polyprenylbenzoate + Diphosphate (R05000, EC 2.5.1.39). Catalysed by 4-hydroxybenzoate polyprenyltransferase: ubiA (BH04280).
Step 3: 4-Hydroxy-3-polyprenylbenzoate <=> 2-Polyprenylphenol. Reaction R04985. No gene is listed for this step.
Step 4: 2-Polyprenylphenol <=> 2-Polyprenyl-6-hydroxyphenol. Reaction R08768. No gene is listed for this step.
Step 5: 2-Polyprenyl-6-hydroxyphenol <=> 2-Polyprenyl-6-methoxyphenol. 2-Polyprenyl-6-hydroxyphenol + S-Adenosyl-L-methionine <=> 2-Polyprenyl-6-methoxyphenol + S-Adenosyl-L-homocysteine (R08769, EC 2.1.1.222). Catalysed by 2-polyprenyl-6-hydroxyphenyl methylase / 3-demethylubiquinone-9 3-methyltransferase: ubiG (BH04020).
Step 6: 2-Polyprenyl-6-methoxyphenol <=> 2-Methoxy-6-all-trans-polyprenyl-1,4-benzoquinol. 2-Polyprenyl-6-methoxyphenol + Oxygen <=> 2-Methoxy-6-all-trans-polyprenyl-1,4-benzoquinol + H2O (R12658, EC 1.14.13.-). Catalysed by 2-octaprenyl-6-methoxyphenol hydroxylase: ubiH (BH08540), BH15520.
Step 7: 2-Methoxy-6-all-trans-polyprenyl-1,4-benzoquinol <=> 5-Methoxy-2-methyl-3-(all-trans-polyprenyl)benzene-1,4-diol. S-Adenosyl-L-methionine + 2-Methoxy-6-all-trans-polyprenyl-1,4-benzoquinol <=> S-Adenosyl-L-homocysteine + 5-Methoxy-2-methyl-3-(all-trans-polyprenyl)benzene-1,4-diol (R09737, EC 2.1.1.201). Catalysed by demethylmenaquinone methyltransferase / 2-methoxy-6-polyprenyl-1,4-benzoquinol methylase: ubiE (BH00400).
Step 8: 5-Methoxy-2-methyl-3-(all-trans-polyprenyl)benzene-1,4-diol <=> 3-Demethylubiquinol. Reaction R12067. No gene is listed for this step.
Step 9: 3-Demethylubiquinol <=> Ubiquinol. S-Adenosyl-L-methionine + 3-Demethylubiquinol <=> S-Adenosyl-L-homocysteine + Ubiquinol (R12657, EC 2.1.1.64). Catalysed by 2-polyprenyl-6-hydroxyphenyl methylase / 3-demethylubiquinone-9 3-methyltransferase: ubiG.

## Glyoxylate cycle (module M00012, partly present)
Step 1: Acetyl-CoA + Oxaloacetate <=> Citrate. Citrate + CoA <=> Acetyl-CoA + H2O + Oxaloacetate (R00351, EC 2.3.3.1). Catalysed by citrate synthase: gltA (BH06380).
Step 2: Citrate <=> cis-Aconitate. Citrate <=> cis-Aconitate + H2O (R01325, EC 4.2.1.3). Catalysed by aconitate hydratase: acnA (BH01160).
Step 3: cis-Aconitate <=> Isocitrate. Isocitrate <=> cis-Aconitate + H2O (R01900, EC 4.2.1.3). Catalysed by aconitate hydratase: acnA.
Step 4: Isocitrate <=> Glyoxylate. Reaction R00479. No gene is listed for this step.
Step 5: Acetyl-CoA + Glyoxylate => (S)-Malate. Reaction R00472 or R00473 then R10612. No gene is listed for this step.
Step 6: (S)-Malate <=> Oxaloacetate. (S)-Malate + NAD+ <=> Oxaloacetate + NADH + H+ (R00342, EC 1.1.1.37). Catalysed by malate dehydrogenase: mdh (BH16570).

## Phenylalanine biosynthesis, chorismate => phenylpyruvate => phenylalanine (module M00024, partly present)
Step 1: Chorismate <=> Prephenate (R01715, EC 5.4.99.5). Catalysed by chorismate mutase: tyrA (BH16030).
Step 2: Prephenate <=> Phenylpyruvate. Prephenate <=> Phenylpyruvate + H2O + CO2 (R01373, EC 4.2.1.51). Catalysed by prephenate dehydratase: pheA (BH02350).
Step 3: Phenylpyruvate <=> L-Phenylalanine. L-Phenylalanine + 2-Oxoglutarate <=> Phenylpyruvate + L-Glutamate (R00694, EC 2.6.1.1). Catalysed by aspartate aminotransferase: aatA (BH11640).

## Pantothenate biosynthesis, valine/L-aspartate => pantothenate (module M00119, partly present)
Step 1: L-Valine <=> 3-Methyl-2-oxobutanoic acid. Reaction R01214 (ilvE), as in step 5 of module M00019.
Step 2: 3-Methyl-2-oxobutanoic acid <=> 2-Dehydropantoate. 5,10-Methylenetetrahydrofolate + 3-Methyl-2-oxobutanoic acid + H2O <=> Tetrahydrofolate + 2-Dehydropantoate (R01226, EC 2.1.2.11). Catalysed by 3-methyl-2-oxobutanoate hydroxymethyltransferase: panB (BH05130).
Step 3: 2-Dehydropantoate <=> (R)-Pantoate. Reaction R02472. No gene is listed for this step.
Step 4: New starting compound: L-Aspartate <=> beta-Alanine. Reaction R00489. No gene is listed for this step.
Step 5: (R)-Pantoate + beta-Alanine <=> Pantothenate. ATP + (R)-Pantoate + beta-Alanine <=> AMP + Diphosphate + Pantothenate (R02473, EC 6.3.2.1). Catalysed by pantoate--beta-alanine ligase: panC (BH05120).

## C10-C20 isoprenoid biosynthesis, bacteria (module M00364, partly present)
Step 1: Dimethylallyl diphosphate + Isopentenyl diphosphate <=> Geranyl diphosphate. Dimethylallyl diphosphate + Isopentenyl diphosphate <=> Diphosphate + Geranyl diphosphate (R01658, EC 2.5.1.1). Catalysed by farnesyl diphosphate synthase: ispA (BH15260).
Step 2: Geranyl diphosphate + Isopentenyl diphosphate <=> trans,trans-Farnesyl diphosphate. Geranyl diphosphate + Isopentenyl diphosphate <=> Diphosphate + trans,trans-Farnesyl diphosphate (R02003, EC 2.5.1.10). Catalysed by farnesyl diphosphate synthase: ispA.
Step 3: trans,trans-Farnesyl diphosphate + Isopentenyl diphosphate <=> Geranylgeranyl diphosphate. Reaction R02061. No gene is listed for this step.

## Further reactions
- Geranylgeranyl diphosphate <=> Prephytoene diphosphate. 2 Geranylgeranyl diphosphate <=> Diphosphate + Prephytoene diphosphate (R02065, EC 2.5.1.32). Catalysed by 15-cis-phytoene synthase: BH05660.
- Prephytoene diphosphate <=> 15-cis-Phytoene. Prephytoene diphosphate <=> Diphosphate + 15-cis-Phytoene (R04218, EC 2.5.1.32). Catalysed by 15-cis-phytoene synthase: BH05660.
- L-Glutamate <=> L-Glutamyl-tRNA(Glu). tRNA(Glu) + L-Glutamate + ATP <=> L-Glutamyl-tRNA(Glu) + Diphosphate + AMP (R05578, EC 6.1.1.17). Catalysed by glutamyl-tRNA synthetase: gltX1 (BH06390), gltX2 (BH06460).
- Glycine <=> L-Serine. 5,10-Methylenetetrahydrofolate + Glycine + H2O <=> Tetrahydrofolate + L-Serine (R00945, EC 2.1.2.1). Catalysed by glycine hydroxymethyltransferase: glyA (BH07540).
- Glycine <=> Ammonia. Glycine + Tetrahydrofolate + NAD+ <=> 5,10-Methylenetetrahydrofolate + Ammonia + CO2 + NADH + H+ (R01221, EC 1.4.1.27). Catalysed by glycine cleavage system P protein (glycine dehydrogenase): gcvP (BH12820); dihydrolipoyl dehydrogenase: pdhD1 (BH05780), pdhD2 (BH16520); glycine cleavage system T protein (aminomethyltransferase): gcvT (BH12840); glycine cleavage system H protein: gcvH (BH12830).
- Demethylmenaquinol <=> Menaquinol. Demethylmenaquinol + S-Adenosyl-L-methionine <=> Menaquinol + S-Adenosyl-L-homocysteine (R09736, EC 2.1.1.163). Catalysed by demethylmenaquinone methyltransferase / 2-methoxy-6-polyprenyl-1,4-benzoquinol methylase: ubiE.
- Anthraniloyl-CoA <=> 2-Methylquinolin-4-ol. Anthraniloyl-CoA + 2 Malonyl-CoA <=> 2-Methylquinolin-4-ol + 3 CO2 + 3 CoA (R12049, EC 2.3.1.-). Catalysed by acyl carrier protein: acpP1 (BH05360).
- L-Methionine <=> S-Adenosyl-L-methionine. Orthophosphate + Diphosphate + S-Adenosyl-L-methionine <=> ATP + L-Methionine + H2O (R00177, EC 2.5.1.6). Catalysed by S-adenosylmethionine synthetase: metK (BH02200).
- Ammonia <=> L-Glutamine. ATP + L-Glutamate + Ammonia <=> ADP + Orthophosphate + L-Glutamine (R00253, EC 6.3.1.2). Catalysed by glutamine synthetase: glnA1 (BH03890), glnA2 (BH10160).
- L-Glutamine <=> Carbamoyl phosphate. 2 ATP + L-Glutamine + HCO3- + H2O <=> 2 ADP + Orthophosphate + L-Glutamate + Carbamoyl phosphate (R00575, EC 6.3.5.5). Catalysed by carbamoyl-phosphate synthase large subunit: carB (BH11620); carbamoyl-phosphate synthase small subunit: carA (BH11590).
- L-Arogenate <=> L-Tyrosine. L-Arogenate + NAD+ <=> L-Tyrosine + CO2 + NADH + H+ (R00732, EC 1.3.1.43). Catalysed by cyclohexadieny/prephenate dehydrogenase: tyrC (BH16210).
- L-Arogenate <=> L-Phenylalanine. L-Arogenate <=> L-Phenylalanine + H2O + CO2 (R00691, EC 4.2.1.51). Catalysed by prephenate dehydratase: pheA.
- L-Glutamate + L-Cysteine => gamma-L-Glutamyl-L-cysteine. ATP + L-Glutamate + L-Cysteine <=> ADP + Orthophosphate + gamma-L-Glutamyl-L-cysteine (R00894, EC 6.3.2.2). Catalysed by glutamate---cysteine ligase: gshA (BH03970).
- trans,trans-Farnesyl diphosphate <=> all-trans-Octaprenyl diphosphate. trans,trans-Farnesyl diphosphate + 5 Isopentenyl diphosphate <=> all-trans-Octaprenyl diphosphate + 5 Diphosphate (R09248, EC 2.5.1.90). Catalysed by octaprenyl-diphosphate synthase: ispB (BH04180).
- Acyl-carrier protein + Malonyl-CoA <=> Malonyl-[acyl-carrier protein]. Malonyl-CoA + Acyl-carrier protein <=> CoA + Malonyl-[acyl-carrier protein] (R01626, EC 2.3.1.39). Catalysed by [acyl-carrier-protein] S-malonyltransferase: fabD (BH05340).
- Acetyl-CoA <=> Malonyl-CoA. ATP + Acetyl-CoA + HCO3- <=> ADP + Orthophosphate + Malonyl-CoA (R00742, EC 6.4.1.2). Catalysed by acetyl-CoA carboxylase, biotin carboxylase subunit: accC (BH08050); acetyl-CoA carboxylase carboxyl transferase subunit alpha: accA (BH16340); acetyl-CoA carboxylase carboxyl transferase subunit beta: accD (BH00340); acetyl-CoA carboxylase biotin carboxyl carrier protein: accB (BH08060).
- Acetaldehyde <=> Acetate. Acetaldehyde + NAD+ + H2O <=> Acetate + NADH + H+ (R00710, EC 1.2.1.3). Catalysed by aldehyde dehydrogenase (NAD+): aldA (BH03830).
- Acetate <=> Acetyl-CoA. ATP + Acetate + CoA <=> AMP + Diphosphate + Acetyl-CoA (R00235, EC 6.2.1.1). Catalysed by acetyl-CoA synthetase: acs (BH15410).
